Methane metabolism in Helicobacter pylori HLJHP271
Subsystem of AGORA2 Helicobacter pylori HLJHP271, a genome-scale metabolic model of Helicobacter pylori HLJHP271, version 2.01. It holds 3 reactions and 2 genes.
Reactions are grouped by the subsystem they have in other AGORA2 strains.

1. alpha,beta-Dihydroxyethyl-TPP:formaldehyde glycolaldehydetransferase (FALDGAT)
   alpha,beta-Dihydroxyethyl-ThDP + formaldehyde <=> glycerone + H+ + Thiamine diphosphate  (cytoplasm)
   Genes: WP_017282719.1

2. D-Xylulose-5-phosphate:formaldehyde glycolaldehydetransferase (X5PGAT)
   formaldehyde + D-xylulose 5-phosphate(2-) <=> glycerone + Glyceraldehyde 3-phosphate  (cytoplasm)
   Genes: WP_017282719.1

3. 5,10-Methylenetetrahydromethanopterin: NADP+ Oxidoreductase (MTHMOR)
   5,10-Methylenetetrahydromethanopterin + NADP+ <=> 5,10-Methenyl-5,6,7,8-tetrahydromethanopterin + NADPH  (cytoplasm)
   Genes: WP_017282950.1

Genes: WP_017282719.1, WP_017282950.1